Xylene degradation in Helicobacter pylori (strain F32)
Subsystem of Path2Models BMID000000142523, a genome-scale metabolic model of Helicobacter pylori (strain F32). It holds 1 reaction and 1 gene.
The model assigns no subsystems; reactions are grouped by the KEGG pathway of their KEGG reaction, so a group may be only a fragment of its pathway. Arrows are two-way because the pipeline did not curate directions.

1. 2-Hydroxy-5-methyl-cis,cis-muconate 2-Oxo-5-methyl-cis-muconate isomerase (MNXR30526_i), EC 5.3.2.-
   2-Hydroxy-5-methyl-cis,cis-muconate <-> 5-methyl-2-oxo-3-hexene-1,6-dioate  (intracellular)
   Genes: HPF32_0432